Reactions with no subsystem in an organism or community that the file does not name (part 1 of 3)
Subsystem of output_orthofinder_from_ec042 (PaulineGHG/aucomana), a genome-scale metabolic model of an organism or community that the file does not name. It holds 514 reactions and 513 genes.

- GDP-4-dehydro-α-D-rhamnose + NADPH + H+ -> GDP-β-L-fucose + NADP+ in the cytosol. GDP-L-fucose synthetase, encoded by UTI89_C2326.
- a ribonucleoside triphosphate + a reduced thioredoxin -> a 2'-deoxyribonucleoside 5'-triphosphate + an oxidized thioredoxin + H2O in the cytosol. anaerobic ribonucleoside-triphosphate reductase, encoded by UTI89_C4842.
- a 2'-deoxyribonucleoside 5'-triphosphate + a deoxyribonucleic acid -> diphosphate + a deoxyribonucleic acid in the cytosol. DNA polymerase III beta-subunit, encoded by (UTI89_C0643) or (UTI89_C0497) or (UTI89_C5081) or (UTI89_C1226) or (UTI89_C4251) or (UTI89_C4452) or (UTI89_C2044) or (UTI89_C0199) or (UTI89_C0234) or (UTI89_C4865) or (UTI89_C0065) or (UTI89_C0271).
- a deoxyribonucleic acid + H2O -> a deoxyribonucleic acid + a 2'-deoxyribonucleoside 5'-monophosphate in the cytosol. exodeoxyribonuclease I, encoded by UTI89_C2285.
- a 2'-deoxyribonucleoside 5'-triphosphate + a deoxyribonucleic acid -> a deoxyribonucleic acid + 2 phosphate in the cytosol. DNA polymerase I, encoded by (UTI89_C0643) or (UTI89_C0497) or (UTI89_C5081) or (UTI89_C1226) or (UTI89_C4452) or (UTI89_C2044) or (UTI89_C0199) or (UTI89_C0234) or (UTI89_C4865) or (UTI89_C0065) or (UTI89_C0271).
- a deoxyribonucleic acid + H2O -> a 2'-deoxyribonucleoside 5'-monophosphate in the cytosol. DNA polymerase III, chi subunit, encoded by (UTI89_C0643) or (UTI89_C5081) or (UTI89_C1226) or (UTI89_C2044) or (UTI89_C0234) or (UTI89_C4865) or (UTI89_C0271).
- an aldehyde + H2O + 2 an oxidized ferredoxin [iron-sulfur] cluster -> a carboxylate + 3 H+ + 2 a reduced ferredoxin [iron-sulfur] cluster in the cytosol. putative aldehyde ferredoxin oxidoreductase, encoded by UTI89_C1865.
- trimethylamine N-oxide + 2 a reduced c-type cytochrome + 3 H+ -> trimethylamine + 2 an oxidized c-type cytochrome + H2O in the cytosol. trimethylamine-N-oxide reductase precursor, encoded by (UTI89_C2076) or (UTI89_C1061).
- a [lipoyl-carrier protein]-N6-[(R)-dihydrolipoyl]-L-lysine + NAD+ -> a [lipoyl-carrier protein]-N6-[(R)-lipoyl]-L-lysine + NADH + H+ in the cytosol. dihydrolipoyl dehydrogenase (E3 component of pyruvate and 2-oxoglutarate dehydrogenase complexes), encoded by UTI89_C0129.
- a protein-L-methionine-(R)-S-oxide + a reduced thioredoxin -> a [protein]-L-methionine + an oxidized thioredoxin + H2O in the cytosol. peptide methionine sulfoxide reductase, encoded by UTI89_C1974.
- S-adenosyl-L-methionine + a guanosine18 in tRNA -> a 2'-O-methylguanosine18 in tRNA + S-adenosyl-L-homocysteine + H+ in the cytosol. tRNA (guanosine-2'-O)-methyltransferase, encoded by UTI89_C4196.
- S-adenosyl-L-methionine + an adenine in DNA -> S-adenosyl-L-homocysteine + an N6-methyladenine in DNA + H+ in the cytosol. DNA adenine methylase, encoded by UTI89_C3885.
- S-adenosyl-L-methionine + a [protein]-L-β-isoaspartate -> S-adenosyl-L-homocysteine + a protein L-β-isoaspartate α-methyl ester in the cytosol. Protein-L-isoaspartate O-methyltransferase, encoded by UTI89_C3114.
- a purine ribonucleoside 5'-triphosphate + adenosylcobinamide -> adenosyl-cobinamide phosphate + a purine ribonucleoside 5'-diphosphate + H+ in the cytosol. bifunctional adenosylcobalamin biosynthesis protein [includes adenosylcobinamide kinase; adenosylcobinamide-phosphate guanylyltransferase], encoded by UTI89_C2231.
- phosphoenolpyruvate + an [HPr]-L-histidine -> pyruvate + an [HPr protein]-Nπ-phospho-L-histidine in the cytosol. multiphosphoryl transfer protein 1 [includes phosphoenolpyruvate-protein phosphotransferase; phosphocarrier protein Hp; fructose-like phosphotransferase enzyme IIA component], encoded by (UTI89_C2750) or (UTI89_C3231) or (UTI89_C4538) or (UTI89_C2715).
- pyruvate + CoA + an oxidized flavodoxin + H+ <-> acetyl-CoA + CO2 + a reduced flavodoxin in the cytosol. probable pyruvate-flavodoxin oxidoreductase, encoded by UTI89_C1619.
- an N-hydroxy-arylamine + acetyl-CoA -> an N-acetoxyarylamine + CoA in the cytosol. N-hydroxyarylamine O-acetyltransferase, encoded by UTI89_C1681.
- acetyl-CoA + an N-terminal L-alanyl-[S18 protein of 30S ribosome] -> an N-terminal N-acetyl-L-alanyl-[S18 protein of 30S ribosome] + CoA + H+ in the cytosol. ribosomal-protein-alanine acetyltransferase, encoded by UTI89_C5082.
- acetyl-CoA + citrate <-> acetate + (3S)-citryl-CoA in the cytosol. citrate lyase alpha chain, encoded by UTI89_C0618.
- a 2,3,4-saturated fatty acyl CoA + acetate -> a 2,3,4-saturated fatty acid + acetyl-CoA in the cytosol. acetate CoA-transferase, encoded by (UTI89_C2504) or (UTI89_C2503).
- acetyl-CoA + an aliphatic α,ω-diamine -> N-acetyl-diamine + CoA + H+ in the cytosol. spermidine N1-acetyltransferase, encoded by UTI89_C1771.
- acetyl-CoA + dihydrolipoamide -> CoA + S-acetyldihydrolipoamide in the cytosol. dihydrolipoamide acetyltransferase component (E2) of pyruvate dehydrogenase, encoded by UTI89_C0128.
- acetyl-CoA + a β-D-galactoside -> a 6-acetyl-β-D-galactoside + CoA in the cytosol. galactoside O-acetyltransferase, encoded by UTI89_C0369.
- maltose + acetyl-CoA -> 6-O-acetyl-α-D-glucopyranosyl-(1→4)-D-glucose + CoA in the cytosol. maltose O-acetyltransferase, encoded by UTI89_C0486.
- an N-terminal L-alanyl-[S5 protein of 30S ribosome] + acetyl-CoA -> an N-terminal N-acetyl-L-alanyl-[S5 protein of 30S ribosome] + CoA + H+ in the cytosol. ribosomal-protein-alanine acetyltransferase, encoded by UTI89_C5082.
- acetyl-CoA + propane-1,3-diamine -> N-(3-aminopropyl)acetamide + CoA + H+ in the cytosol. spermidine N1-acetyltransferase, encoded by UTI89_C1771.
- acetyl-CoA + a [protein]-L-cysteine <-> a [protein] S-acetyl-L-cysteine + CoA in the cytosol. acetyl-CoA acetyltransferase, encoded by (UTI89_C4430) or (UTI89_C2506) or (UTI89_C2626).
- a [protein] S-acetyl-L-cysteine + acetyl-CoA <-> acetoacetyl-CoA + a [protein]-L-cysteine in the cytosol. acetyl-CoA acetyltransferase, encoded by (UTI89_C4430) or (UTI89_C2506) or (UTI89_C2626).
- an O6-methylguanine in DNA + a [protein]-L-cysteine -> a guanine in DNA + a [protein]-S-methyl-L-cysteine in the cytosol. regulatory protein of adaptative response [contains: methylated-DNA--protein-cysteine methyltransferase], encoded by (UTI89_C1606) or (UTI89_C2493).
- an O4-methylthymine in DNA + a [protein]-L-cysteine -> a thymine in DNA + a [protein]-S-methyl-L-cysteine in the cytosol. regulatory protein of adaptative response [contains: methylated-DNA--protein-cysteine methyltransferase], encoded by (UTI89_C1606) or (UTI89_C2493).
- L-methionine + acetyl-CoA -> N-acetyl-L-methionine + CoA + H+ in the cytosol. amino-acid acetyltransferase (N-acetylglutamate synthase), encoded by UTI89_C3219.
- acetyl-CoA + spermidine -> N8-acetylspermidine + H+ + CoA in the cytosol. spermidine N8-acetyltransferase, encoded by UTI89_C1771.
- pentanoyl-CoA + acetate -> pentanoate + acetyl-CoA in the cytosol. pentanoyl-CoA:acetate CoA-transferase, encoded by (UTI89_C2504) or (UTI89_C2503).
- S-adenosyl-L-methionine + an inactive ribonucleoside triphosphate reductase + a reduced flavodoxin -> an active ribonucleoside triphosphate reductase + 5'-deoxyadenosine + L-methionine + a flavodoxin semiquinone + H+ in the cytosol. anaerobic ribonucleoside-triphosphate reductase activating enzyme, encoded by UTI89_C4841.
- 2 NADH + an electron-transfer quinone + 2 a flavodoxin semiquinone + 2 H+ -> 2 NAD+ + an electron-transfer quinol + 2 a reduced flavodoxin in the cytosol. probable electron transfer flavoprotein subunit of oxidoreductase, encoded by (UTI89_C0048) or (UTI89_C0047).
- 2 an electron-transfer quinol [cytosol] + dioxygen [cytosol] + 5 H+ [cytosol] -> 2 an electron-transfer quinone [cytosol] + 5 H+ [extracellular] + 2 H2O [cytosol]. cytochrome o ubiquinol oxidase, encoded by (UTI89_C0455) or (UTI89_C0454) or (UTI89_C0456).
- an electron-transfer quinone + NADH + H+ -> an electron-transfer quinol + NAD+ in the cytosol. NADH-quinone oxidoreductase, encoded by (UTI89_C2568) or (UTI89_C2564) or (UTI89_C2565) or (UTI89_C2558) or (UTI89_C2567) or (UTI89_C2561) or (UTI89_C2560) or (UTI89_C2566) or (UTI89_C2562) or (UTI89_C2557) or (UTI89_C2563) or (UTI89_C2556) or (UTI89_C2559).
- 2 an electron-transfer quinol [cytosol] + 4 H+ [cytosol] + dioxygen [cytosol] -> 2 an electron-transfer quinone [cytosol] + 4 H+ [extracellular] + 2 H2O [cytosol]. cytochrome d ubiquinol oxidase subunit 2, encoded by (UTI89_C1046) or (UTI89_C0729) or (UTI89_C1047).
- an electron-transfer quinone + NAD(P)H + H+ -> an electron-transfer quinol + NAD(P)+ in the cytosol. quinone oxidoreductase, encoded by UTI89_C4619.
- 3-dehydro-L-gulonate + NAD(P)+ <-> 2,3-didehydro-L-gulonate + NAD(P)H + H+ in the cytosol. 2,3-diketo-l-gulonate reductase, encoded by UTI89_C4117.
- a protein with a disulfide bond + NAD(P)H + H+ -> a protein with reduced L-cysteine residues + NAD(P)+ in the cytosol. thioredoxin 2, encoded by UTI89_C2905.
- shikimate + NAD(P)+ -> 3-dehydroshikimate + NAD(P)H + H+ in the cytosol. quinate/shikimate dehydrogenase, encoded by UTI89_C1884.
- 2 dioxygen + 2 nitric oxide + NAD(P)H -> 2 nitrate + NAD(P)+ + H+ in the cytosol. flavohemoprotein (haemoglobin-like protein), encoded by UTI89_C2871.
- riboflavin + NAD(P)H + 2 H+ -> reduced riboflavin + NAD(P)+ in the cytosol. FMN reductase (sulfate starvation-induced protein, encoded by (UTI89_C4429) or (UTI89_C1009).
- a C-nitro compound + 2 NAD(P)H + 2 H+ -> a hydroxylamino group-containing compound + 2 NAD(P)+ + H2O in the cytosol. putative NADH dehydrogenase/NAD(P)H nitroreductase (pyrimidine utilization protein E), encoded by UTI89_C1071.
- (6R)-L-erythro-6,7-dihydrobiopterin + NAD(P)H + H+ -> (6R)-L-erythro-5,6,7,8-tetrahydrobiopterin + NAD(P)+ in the cytosol. oxygen-insensitive NAD(P)H nitroreductase, encoded by UTI89_C0578.
- NAD(P)H + (3R,5S)-3-hydroxy-1-pyrroline-5-carboxylate + 2 H+ -> trans-4-hydroxy-L-proline + NAD(P)+ in the cytosol. pyrroline-5-carboxylate reductase, encoded by UTI89_C0405.
- an electron-transfer quinone + choline -> an electron-transfer quinol + betaine aldehyde in the cytosol. choline dehydrogenase, encoded by UTI89_C0340.
- a [formate C acetyltransferase]-glycine + S-adenosyl-L-methionine + a reduced flavodoxin -> a [formate C acetyltransferase]-glycin -2-yl radical + 5'-deoxyadenosine + L-methionine + a flavodoxin semiquinone + H+ in the cytosol. pyruvate formate-lyase 2 activating enzyme, encoded by (UTI89_C4963) or (UTI89_C0827) or (UTI89_C0973).
- O-succinyl-L-homoserine + methanethiol <-> L-methionine + succinate + H+ in the cytosol. cystathionine gamma-synthase, encoded by UTI89_C4524.
- caldariellaquinone + succinate -> caldariellaquinol + fumarate in the cytosol. fumarate reductase, encoded by (UTI89_C4753) or (UTI89_C4754).
- L-aspartate + fumarate -> H+ + 2-iminosuccinate + succinate in the cytosol. L-aspartate : fumarate oxidoreductase (deaminating), encoded by UTI89_C2896.
- menaquinone-9 + succinate -> menaquinol-9 + fumarate in the cytosol. fumarate reductase, encoded by (UTI89_C4753) or (UTI89_C4751) or (UTI89_C4752) or (UTI89_C4754).
- 2 menaquinol-9 [cytosol] + dioxygen [extracellular] -> 2 menaquinone-9 [cytosol] + 2 H2O [extracellular]. cytochrome bd-II oxidase, encoded by (UTI89_C1046) or (UTI89_C1047).
- menaquinone-9 [cytosol] + 2 H+ [extracellular] + succinate [cytosol] -> menaquinol-9 [cytosol] + fumarate [cytosol] + 2 H+ [cytosol]. fumarate reductase, encoded by (UTI89_C4753) or (UTI89_C4754).
- menaquinone-9 + sn-glycerol 3-phosphate -> menaquinol-9 + glycerone phosphate in the cytosol. anaerobic glycerol-3-phosphate dehydrogenase, encoded by (UTI89_C2521) or (UTI89_C2523) or (UTI89_C3926) or (UTI89_C2522).
- glycerone phosphate -> methylglyoxal + phosphate in the cytosol. methylglyoxal synthase, encoded by UTI89_C1029.
- L-aspartate + dioxygen + glycerone phosphate -> H+ + quinolinate + phosphate + hydrogen peroxide + 2 H2O in the cytosol. quinolinate synthetase A, encoded by UTI89_C0747.
- D-sedoheptulose 1-phosphate <-> glycerone phosphate + D-erythrose in the cytosol. fructose-bisphosphate aldolase class 2, encoded by (UTI89_C3308) or (UTI89_C2371).
- menaquinone-9 [cytosol] + 5 H+ [cytosol] + NADH [cytosol] -> 4 H+ [extracellular] + menaquinol-9 [cytosol] + NAD+ [cytosol]. NADH dehydrogenase, encoded by UTI89_C1237.
- menaquinone-9 + NADH + H+ -> menaquinol-9 + NAD+ in the cytosol. NADH-quinone oxidoreductase, encoded by (UTI89_C2568) or (UTI89_C2564) or (UTI89_C2565) or (UTI89_C2558) or (UTI89_C2567) or (UTI89_C2561) or (UTI89_C2560) or (UTI89_C2566) or (UTI89_C2562) or (UTI89_C2557) or (UTI89_C2563) or (UTI89_C2556) or (UTI89_C2559).
- menaquinone-9 + (S)-malate -> menaquinol-9 + oxaloacetate in the cytosol. malate:quinone oxidoreductase, encoded by UTI89_C2490.
- D-tartrate <-> H2O + oxaloacetate in the cytosol. fumarate hydratase class I, anaerobic, encoded by UTI89_C4715.
- glycolyl-CoA + H2O + oxaloacetate -> 1,2-dihydroxypropane-1,2,3-tricarboxylate + CoA + H+ in the cytosol. citrate synthase, encoded by UTI89_C0715.
- O-succinyl-L-homoserine + hydrogen sulfide <-> H+ + L-homocysteine + succinate in the cytosol. cystathionine gamma-synthase, encoded by UTI89_C4524.
- methylcob(III)alamin-[methionine synthase] + L-homocysteine -> cob(I)alamin-[methionine synthase] + L-methionine + H+ in the cytosol. methionine synthase (5-methyltetrahydrofolate-homocysteine methyltransferase), encoded by UTI89_C4577.
- a 5-methyltetrahydrofolate + cob(I)alamin-[methionine synthase] + H+ -> a tetrahydrofolate + methylcob(III)alamin-[methionine synthase] in the cytosol. methionine synthase (5-methyltetrahydrofolate-homocysteine methyltransferase), encoded by UTI89_C4577.
- succinate + ubiquinone-6 -> ubiquinol-6 + fumarate in the cytosol. fumarate reductase, encoded by (UTI89_C4753) or (UTI89_C4754).
- H+ + pyruvate + thiamine diphosphate -> CO2 + 2-(α-hydroxyethyl)thiamine diphosphate in the cytosol. pyruvate:thiamin diphosphate acetaldehydetransferase (decarboxylating), encoded by (UTI89_C0127) or (UTI89_C0128).
- 2-(α-hydroxyethyl)thiamine diphosphate + a [pyruvate dehydrogenase E2 protein] N6-lipoyl-L-lysine -> a [pyruvate dehydrogenase E2 protein] N6-S-acetyldihydrolipoyl-L-lysine + thiamine diphosphate in the cytosol. 2-(α-hydroxyethyl)-TPP:[dihydrolipoyllysine-residue acetyltransferase]-lipoyllysine acetyltransferase, encoded by (UTI89_C0127) or (UTI89_C0128).
- 2 S-adenosyl-L-methionine + dethiobiotin + a sulfurated + 2 a reduced [2Fe-2S] ferredoxin -> an unsulfurated + biotin + 2 5'-deoxyadenosine + 2 L-methionine + 2 an oxidized [2Fe-2S] ferredoxin in the cytosol. biotin synthetase, encoded by UTI89_C0773.
- biotin + ATP + H+ -> biotinyl-5'-adenylate + diphosphate in the cytosol. bifunctional protein [includes: biotin operon repressor; biotin-[acetyl-CoA-carboxylase] synthetase], encoded by UTI89_C3803.
- a [biotin carboxyl-carrier protein]-L-lysine + biotinyl-5'-adenylate -> a [biotin carboxyl-carrier protein]-N6-biotinyl-L-lysine + AMP + 2 H+ in the cytosol. bifunctional protein [includes: biotin operon repressor; biotin-[acetyl-CoA-carboxylase] synthetase], encoded by UTI89_C3803.
- RNase II degradation substrate mRNA + H2O -> a nucleoside 5'-monophosphate in the cytosol. exoribonuclease II, encoded by UTI89_C1559.
- a double-stranded oligonucleotide + H2O -> a nucleoside 5'-monophosphate in the cytosol. oligoribonuclease, encoded by UTI89_C4762.
- a tRNA precursor + H2O -> a tRNA + a nucleoside 5'-monophosphate in the cytosol. ribonuclease D, encoded by UTI89_C1998.
- a double stranded DNA + H2O -> a 5'-phosphooligonucleotide in the cytosol. endonuclease I, encoded by UTI89_C3334.
- DNA combined with exogenous DNA to form a recombinational junction + H2O -> resolution of recombinational junction formation of two intact strands in the cytosol. prophage holliday junction resolvase, encoded by (UTI89_C2665 and UTI89_C1298) or (UTI89_C2067) or (UTI89_C3338).
- a tRNA precursor + H2O -> mature tRNA + a single-stranded oligoribonucleotide in the cytosol. ribonuclease Z (tRNA endonuclease), encoded by UTI89_C2552.
- RNase E degradation substrate mRNA + H2O -> an mRNA fragment in the cytosol. ribonuclease E, encoded by UTI89_C1209.
- RNase III mRNA processing substrate + 2 H2O -> RNase III processing product mRNA + 2 an mRNA fragment in the cytosol. Ribonuclease III, encoded by UTI89_C2888.
- a RNA-DNA hybrid + H2O -> DNA + a nucleoside 5'-monophosphate in the cytosol. ribonuclease HII, encoded by (UTI89_C0233) or (UTI89_C0198).
- a β-D-galactoside + H2O -> a non galactosylated galactose acceptor + Galactose in the cytosol. evolved beta-galactosidase subunit alpha, encoded by (UTI89_C3516) or (UTI89_C0371).
- a globotriosylceramide + H2O -> a lactosylceramide + Galactose in the cytosol. alpha-galactosidase, encoded by UTI89_C4713.
- an N-acetyl-β-D-hexosaminide + H2O -> an N-acetyl-β-D-hexosamine + an alcohol in the cytosol. Beta-hexosaminidase, encoded by UTI89_C1235.
- a glycopeptide-D-mannosyl-N4-(N-acetyl-D-glucosaminyl)2-asparagine + H2O -> N-acetyl-D-glucosamine-asparagine + a glycopeptide-D-mannosyl-N4-N-acetyl-D-glucosamine in the cytosol. putative endo-beta-N-acetylglucosaminidase, encoded by UTI89_C4111.
- an alkylated DNA + H2O -> a DNA containing an apurinic/apyrimidinic site + an alkylated nucleobase in the cytosol. DNA-3-methyladenine glycosylase 1, encoded by (UTI89_C4089) or (UTI89_C2344).
- a DNA containing an apurinic/apyrimidinic site -> a 3'-terminal unsaturated sugar + a 5'-phospho-[DNA] + H+ in the cytosol. endonuclease III, encoded by (UTI89_C0712) or (UTI89_C1823).
- a [DNA]-3'-hydroxyl + a 5'-phospho-[DNA] + NAD+ -> a deoxyribonucleic acid + AMP + β-nicotinamide D-ribonucleotide + H+ in the cytosol. putative DNA ligase, encoded by (UTI89_C4191) or (UTI89_C2743).
- a [DNA ligase]-N6-(5'-adenylyl)-L-lysine + a 5'-phospho-[DNA] + 2 H+ -> an adenosine-5'-diphospho-5'-[DNA] + a [DNA ligase]-L-lysine in the cytosol. putative DNA ligase, encoded by (UTI89_C4191) or (UTI89_C2743).
- an adenosine-5'-diphospho-5'-[DNA] + a [DNA]-3'-hydroxyl -> a deoxyribonucleic acid + AMP + H+ in the cytosol. putative DNA ligase, encoded by (UTI89_C4191) or (UTI89_C2743).
- NAD+ + a [DNA ligase]-L-lysine -> a [DNA ligase]-N6-(5'-adenylyl)-L-lysine + β-nicotinamide D-ribonucleotide + 2 H+ in the cytosol. putative DNA ligase, encoded by (UTI89_C4191) or (UTI89_C2743).
- a ring-opened 7-methylguanine in DNA + H2O -> 2,6-diamino-4-hydroxy-5-(N-methyl)formamidopyrimidine + a 5'-phospho-[DNA] + a [DNA]-nucleotide-3'-phosphate + 4-oxo-2-pentenal + 2 H+ in the cytosol. formamidopyrimidine-DNA glycosylase, encoded by UTI89_C4178.
- a [dinitrogen reductase]-Nω-α-( ADP-D-ribosyl)-L-arginine + H2O -> ADP-D-ribose + a [dinitrogen reductase]-L-arginine in the cytosol. putative ADP-ribosylglycohydrolase, encoded by UTI89_C2373.
- ADP-D-ribose + H2O -> AMP + D-ribofuranose 5-phosphate + 2 H+ in the cytosol. ADP-ribose pyrophosphatase, encoded by UTI89_C3468.
- H2O + a peptide with an N-terminal Xaa-L-proline -> H+ + a proteinogenic amino acid + a peptide with an N-terminal L-proline in the cytosol. cytosol aminopeptidase, encoded by UTI89_C4866.
- a peptide with an N-terminal L-methionine + H2O -> L-methionine + a peptide in the cytosol. methionine aminopeptidase, encoded by UTI89_C0182.
- a peptide with an N-terminal L-alanine + H2O -> L-alanine + a peptide in the cytosol. aminopeptidase N, encoded by UTI89_C1004.
- L-glutamate + L-alanine + ATP -> γ-L-glutamyl-D-alanine + ADP + phosphate + H+ in the cytosol. Glutamate--cysteine ligase, encoded by UTI89_C3050.
- glycine + γ-L-glutamyl-D-alanine + ATP -> norophthalmate + ADP + phosphate + H+ in the cytosol. glutathione synthetase, encoded by UTI89_C3336.
- a tripeptide + H2O -> a proteinogenic amino acid + a dipeptide in the cytosol. peptidase T, encoded by UTI89_C1256.
- a peptide with an N-terminal Xaa-L-proline + H2O -> a proteinogenic amino acid + a peptide with an N-terminal L-proline + H+ in the cytosol. proline aminopeptidase II, encoded by UTI89_C3294.
- a dipetide with an N-terminal L-aspartate + H2O -> L-aspartate + a proteinogenic amino acid in the cytosol. peptidase E, encoded by UTI89_C4581.
- a dipeptide with a C-terminal L-proline + H2O -> a proteinogenic amino acid + L-proline in the cytosol. Xaa-Pro dipeptidase, encoded by UTI89_C4432.
- a peptidyl-dipeptidase Dcp substrate + H2O -> a peptide + a dipeptide in the cytosol. dipeptidyl carboxypeptidase II, encoded by UTI89_C1761.
- N-acetyl-D-glucosaminyl-N-acetylmuramoyl-L-alanyl-D-glutamyl-6-carboxy-L-lysyl-D-alanine + H2O -> N-acetyl-D-glucosaminyl-N-acetylmuramoyl-L-alanyl-D-glutamyl-6-carboxy-L-lysine + D-alanine in the cytosol. muramoyltetrapeptide carboxypeptidase, encoded by UTI89_C1378.
- Nα,Nε-diacetyl-lysyl-D-alanyl-D-alanine + H2O <-> Nα,Nε-diacetyl-lysyl-D-alanine + D-alanine in the cytosol. penicillin-binding protein 4 [includes: D-alanyl-D-alanine carboxypeptidase; D-alanyl-D-alanine-endopeptidase], encoded by (UTI89_C0842) or (UTI89_C0634) or (UTI89_C3615).
- L-alanyl-γ-D-glutamyl-L-lysyl-D-alanyl-D-alanine + H2O <-> L-alanyl-γ-D-glutamyl-L-lysyl-D-alanine + D-alanine in the cytosol. penicillin-binding protein 4 [includes: D-alanyl-D-alanine carboxypeptidase; D-alanyl-D-alanine-endopeptidase], encoded by (UTI89_C0842) or (UTI89_C0634) or (UTI89_C3615).
- N-acetyl-muramoyl-(L-alanyl-γ-D-glutamyl-L-lysyl-D-alanyl-D-alanine) + H2O <-> N-acetyl-muramoyl-(L-alanyl-γ-D-glutamyl-L-lysyl-D-alanine) + D-alanine in the cytosol. penicillin-binding protein 4 [includes: D-alanyl-D-alanine carboxypeptidase; D-alanyl-D-alanine-endopeptidase], encoded by (UTI89_C0842) or (UTI89_C0634) or (UTI89_C3615).
- UDP-N-acetyl-α-D-muramoyl-L-alanyl-γ-D-glutamyl-meso-2,6-diaminopimeloyl-D-alanyl-D-alanine + H2O -> UDP-N-acetylmuramoyl-L-alanyl-γ-D-glutamyl-meso-2,6-diaminopimeloyl-D-alanine + D-alanine in the cytosol. penicillin-binding protein 4 [includes: D-alanyl-D-alanine carboxypeptidase; D-alanyl-D-alanine-endopeptidase], encoded by (UTI89_C0842) or (UTI89_C0634) or (UTI89_C3615).
- an oligopeptide + H2O -> 2 a peptide in the cytosol. protease II, encoded by UTI89_C2047.
- H2O + repressor LexA -> cleaved repressor LexA in the cytosol. LexA repressor, encoded by UTI89_C4613.
- a peptide with a leader sequence + H2O -> a peptide + a leader sequence in the cytosol. signal peptidase I, encoded by UTI89_C2890.
- a type IV prepilin + H2O -> a [protein] C-terminal glycine + an N-terminal L-phenylalanyl-[type IV prepilin] in the cytosol. leader peptidase, encoded by UTI89_C3790.
- a O-sialoglycoprotein + H2O -> 2 a peptide + 2 H+ in the cytosol. probable O-sialoglycoprotein endopeptidase (glycoprotease), encoded by UTI89_C3500.
- H2O + an oligopeptide -> 2 a peptide in the cytosol. oligopeptidase A, encoded by UTI89_C4017.
- H2O + an N-formyl-L-methionylaminoacyl-tRNA -> a L-methionylaminoacyl-tRNA + formate + H+ in the cytosol. polypeptide deformylase, encoded by UTI89_C3731.
- formate + a ribonucleoside triphosphate + H+ -> a 2'-deoxyribonucleoside 5'-triphosphate + CO2 + H2O in the cytosol. anaerobic ribonucleoside-triphosphate reductase, encoded by UTI89_C4842.
- a [protein] N-terminal-formyl-L-methionine + H2O -> an N-terminal L-methionyl-[protein] + formate in the cytosol. polypeptide deformylase, encoded by UTI89_C3731.
- Cd2+ [cytosol] + ATP [cytosol] + H2O [cytosol] -> Cd2+ [extracellular] + ADP [cytosol] + phosphate [cytosol] + H+ [cytosol]. lead, cadmium, zinc and mercury-transporting ATPase, encoded by UTI89_C3984.
- (2S,3S)-2,3-dihydroxy-5-oxohexanedioate -> pyruvate + tartronate semialdehyde in the cytosol. 2-dehydro-3-deoxyglucarate aldolase, encoded by UTI89_C3557.
- hydroxypyruvate <-> tartronate semialdehyde in the cytosol. hydroxypyruvate isomerase, encoded by UTI89_C5031 and UTI89_C0537.
- 2,3-diaminopropanoate + H2O -> 2 ammonium + pyruvate in the cytosol. putative diaminopropionate ammonia-lyase, encoded by UTI89_C3256.
- a double stranded DNA + ATP -> a negatively supercoiled DNA + ADP + phosphate in the cytosol. DNA gyrase subunit B, encoded by (UTI89_C1543) or (UTI89_C2512) or (UTI89_C4249) or (UTI89_C1958).
- a negatively supercoiled DNA -> a relaxed DNA in the cytosol. DNA topoisomerase III, encoded by (UTI89_C3728) or (UTI89_C1958) or (UTI89_C1543) or (UTI89_C3464) or (UTI89_C3446).
- D-cellobiose 6'-phosphate + H2O -> D-glucopyranose 6-phosphate + D-glucopyranose in the cytosol. 6-phospho-beta-glucosidase, encoded by (UTI89_C3078) or (UTI89_C3287) or (UTI89_C1927).
- α-glucose 1,6-bisphosphate + a phosphoglucomutase <-> D-glucopyranose 6-phosphate + a phosphorylated phosphoglucomutase in the cytosol. phosphoglucomutase, encoded by UTI89_C0693.
- a phosphorylated phosphoglucomutase + α-D-glucopyranose 1-phosphate <-> α-glucose 1,6-bisphosphate + a phosphoglucomutase in the cytosol. phosphoglucomutase, encoded by UTI89_C0693.
- D-glucopyranose <-> keto-D-fructose in the cytosol. glucose isomerase, encoded by UTI89_C4106.
- D-glucopyranose + maltopentaose <-> maltotetraose + maltose in the cytosol. 4-alpha-glucanotransferase, encoded by UTI89_C3917.
- maltohexaose + D-glucopyranose <-> maltopentaose + maltose in the cytosol. 4-alpha-glucanotransferase, encoded by UTI89_C3917.
- H2O [cytosol] + ATP [cytosol] + L-arabinose [extracellular] -> phosphate [cytosol] + ADP [cytosol] + H+ [cytosol] + L-arabinose [cytosol]. galactose/methyl galactoside ABC transporter, ATP-binding protein, encoded by (UTI89_C2422) or (UTI89_C4304).
- Ni2+ [extracellular] + ATP [cytosol] + H2O [cytosol] -> Ni2+ [cytosol] + ADP [cytosol] + phosphate [cytosol] + H+ [cytosol]. nickel ABC transporter, ATP-binding protein, encoded by (UTI89_C3996) or (UTI89_C3997).
- ATP [cytosol] + putrescine [extracellular] + H2O [cytosol] -> ADP [cytosol] + phosphate [cytosol] + putrescine [cytosol] + H+ [cytosol]. putrescine ABC transporter, ATP-binding protein, encoded by UTI89_C0858.
- ATP [cytosol] + D-ribopyranose [extracellular] + H2O [cytosol] -> ADP [cytosol] + phosphate [cytosol] + D-ribopyranose [cytosol] + H+ [cytosol]. ribose ABC transporter, ATP-binding protein, encoded by UTI89_C4304.
- ATP [cytosol] + H2O [cytosol] + D-xylose [extracellular] -> ADP [cytosol] + phosphate [cytosol] + H+ [cytosol] + D-xylose [cytosol]. xylose ABC transporter, encoded by (UTI89_C2422) or (UTI89_C4304).
- D-allose [extracellular] + ATP [cytosol] + H2O [cytosol] -> D-allose [cytosol] + ADP [cytosol] + phosphate [cytosol] + H+ [cytosol]. galactose/methyl galactoside ABC transporter, ATP-binding protein, encoded by (UTI89_C2422) or (UTI89_C4304).
- taurine [extracellular] + ATP [cytosol] + H2O [cytosol] -> taurine [cytosol] + ADP [cytosol] + phosphate [cytosol] + H+ [cytosol]. taurine ABC transporter, ATP-binding protein, encoded by UTI89_C0385.
- H2O + an acyl phosphate -> phosphate + a carboxylate + H+ in the cytosol. probable acylphosphatase, encoded by UTI89_C1035.
- ATP -> cyclic-AMP + diphosphate in the cytosol. adenylate cyclase, encoded by (UTI89_C4365) or (UTI89_C3490).
- an ADP-sugar + H2O -> AMP + an α-D-aldose 1-phosphate + 2 H+ in the cytosol. ADP compounds hydrolase, encoded by UTI89_C3895.
- a phosphate monoester + H2O -> an alcohol + phosphate in the cytosol. alkaline phosphatase, encoded by UTI89_C0402.
- urea-1-carboxylate + H2O + 3 H+ -> 2 ammonium + 2 CO2 in the cytosol. putative allophanate hydrolase, encoded by (UTI89_C0710) or (UTI89_C0709).
- an L-amino acid <-> a D-amino acid in the cytosol. putative amino acid racemase, encoded by UTI89_C3340.
- H2O + an N-modified aminoacyl-[tRNA] -> an N-modified amino acid + H+ + an uncharged tRNA in the cytosol. Peptidyl-tRNA hydrolase, encoded by (UTI89_C0207) or (UTI89_C1398).
- H2O + a β-lactam -> a substituted β-amino acid + H+ in the cytosol. beta-lactamase, encoded by UTI89_C4750.
- carbonic acid <-> H2O + CO2 in the cytosol. carbonic anhydrase 2, encoded by UTI89_C0139.
- a CDP-diacylglycerol + H2O -> a 1,2-diacyl-sn-glycerol 3-phosphate + CMP + 2 H+ in the cytosol. CDP-diacylglycerol pyrophosphatase, encoded by UTI89_C4502.
- citrate -> oxaloacetate + acetate in the cytosol. citrate lyase, encoded by (UTI89_C0618) or (UTI89_C0620) or (UTI89_C0621).
- H2O + a ribonucleoside 2',3'-cyclic phosphate -> a ribonucleoside 3'-phosphate + H+ in the cytosol. 2',3'-cyclic-nucleotide 2'-phosphodiesterase, encoded by UTI89_C4822.
- cytidine + GTP -> H+ + CMP + GDP in the cytosol. uridine kinase, encoded by UTI89_C2342.
- hydrogen peroxide + 2 a reduced c-type cytochrome + 2 H+ -> 2 H2O + 2 an oxidized c-type cytochrome in the cytosol. putative cytochrome C peroxidase, encoded by UTI89_C4050.
- H2O + D-cysteine -> ammonium + pyruvate + hydrogen sulfide in the cytosol. D-cysteine desulfhydrase, encoded by UTI89_C2120.
- (2E,4Z)-deca-2,4-dienoyl-CoA + NADPH + H+ -> (2E)-dec-2-enoyl-CoA + NADP+ in the cytosol. 2,4-dienoyl-CoA reductase [NADPH], encoded by UTI89_C3521.
- S-adenosyl-L-methionine + a cytosine in DNA -> a 5-methylcytosine in DNA + S-adenosyl-L-homocysteine + H+ in the cytosol. DNA methylase, encoded by (UTI89_C3704) or (UTI89_P075) or (UTI89_C2162).
- H2O + N-formyl-L-methionine -> L-methionine + formate in the cytosol. polypeptide deformylase, encoded by UTI89_C3731.
- a peptide with a penultimate glycine + H2O -> a peptide with a C-terminal glycine + an amino acid in the cytosol. putative carboxypeptidase, encoded by UTI89_C1597.
- an amino acid + a 5-L-glutamyl-[peptide] -> an α-(5-L-glutamyl)-amino acid + a peptide + 2 H+ in the cytosol. gamma-glutamyltranspeptidase, encoded by UTI89_C3954.
- XMP + ammonium + ATP -> GMP + AMP + diphosphate + 2 H+ in the cytosol. GMP synthase [glutamine-hydrolyzing], encoded by UTI89_C2825.
- GMP + NADPH + 2 H+ -> NADP+ + IMP + ammonium in the cytosol. GMP reductase, encoded by UTI89_C0112.
- ATP + a [glutamine-synthetase]-L-tyrosine -> a [glutamine synthetase]-O4-(5'-adenylyl)-L-tyrosine + diphosphate in the cytosol. glutamate-ammonia-ligase adenylyltransferase, encoded by UTI89_C3489.
- glutathionylspermidine + H2O <-> glutathione + spermidine in the cytosol. bifunctional glutathionylspermidine synthetase/amidase [includes glutathionylspermidine synthase; glutathionylspermidine amidase], encoded by UTI89_C3410.
- 2 glutathione + a protein with a disulfide bond -> glutathione disulfide + a protein with reduced L-cysteine residues in the cytosol. glutaredoxin 3, encoded by (UTI89_C1189) or (UTI89_C4152).
- glutathione + glycyl-glycine -> γ-L-glutamyl-glycylglycine + L-cysteinylglycine in the cytosol. gamma-glutamyltranspeptidase, encoded by UTI89_C3954.
- thiarsahydroxy-[arsenate reductase] + glutathione + H+ -> S-glutathionyl-thiarsahydroxy-[arsenate reductase] + H2O in the cytosol. arsenate reductase, encoded by UTI89_C4021.
- S-glutathionyl-thiarsahydroxy-[arsenate reductase] + a glutaredoxin dithiol -> S-arsorososulfanethiol-[arsenate reductase] + a [glutaredoxin]-glutathione disulfide + H2O in the cytosol. arsenate reductase, encoded by UTI89_C4021.
- S-arsorososulfanethiol-[arsenate reductase] + 2 H2O -> an [arsenate reductase]-L-cysteine + arsenite + H+ in the cytosol. arsenate reductase, encoded by UTI89_C4021.
- an [arsenate reductase]-L-cysteine + arsenate + H+ -> thiarsahydroxy-[arsenate reductase] + H2O in the cytosol. arsenate reductase, encoded by UTI89_C4021.
- spermidine + 2-oxoglutarate <-> N-(3-aminopropyl)-4-aminobutanal + L-glutamate in the cytosol. putrescine aminotransferase, encoded by UTI89_C3511.
- an aromatic amino acid + 2-oxoglutarate <-> an aromatic 2-oxo-acid + L-glutamate in the cytosol. aromatic-amino-acid aminotransferase, encoded by UTI89_C4629.
- a (6S)-5-formyltetrahydrofolate + L-glutamate + ATP -> a (6S)-5-formyltetrahydrofolate + ADP + phosphate in the cytosol. bifunctional FolC protein [includes: folylpolyglutamate synthase; dihydrofolate synthase], encoded by UTI89_C2600.
- queuosine at position 34 of a tRNAAsp + ATP + L-glutamate -> glutamyl-queuosine at position 34 of a tRNAAsp + AMP + diphosphate + 2 H+ in the cytosol. tRNA-queuosine glutamyltransferase, encoded by UTI89_C0158.
- a [protein] C-terminal L-glutamate + L-glutamate + ATP -> a [protein] C-terminal α-L-glutamate-α-L-glutamate + ADP + phosphate + H+ in the cytosol. ribosomal protein S6 modification protein, encoded by UTI89_C0855.